Shewanella_pealeana_ATCC_700345_SEED_model (yw595/SEED): Pyruvate metabolism I: anaplerotic reactions, PEP
Organism: Shewanella pealeana ATCC 700345
6 reactions and 8 genes.

1. Oxaloacetate carboxy-lyase, EC 4.1.1.3
   Oxaloacetate + H+ => CO2 + Pyruvate  (cytosol)
   Genes: peg.1047 and peg.1048 and peg.3724

2. ATP:pyruvate O2-phosphotransferase, EC 2.7.1.40
   ATP + Pyruvate <=> ADP + Phosphoenolpyruvate  (cytosol)
   Genes: peg.2007

3. ATP:pyruvate,water phosphotransferase, EC 2.7.9.2
   H2O + ATP + Pyruvate => Phosphate + AMP + Phosphoenolpyruvate + H+  (cytosol)
   Genes: peg.2197

4. (S)-Malate:NADP+ oxidoreductase(oxaloacetate-decarboxylating), EC 1.1.1.39
   NAD + L-Malate => NADH + CO2 + Pyruvate  (cytosol)
   Genes: peg.2759

5. (S)-Malate:NADP+ oxidoreductase(oxaloacetate-decarboxylating), EC 1.1.1.39
   NADP + L-Malate => NADPH + CO2 + Pyruvate  (cytosol)
   Genes: peg.3258

6. ATP:oxaloacetate carboxy-lyase (transphosphorylating), EC 4.1.1.49
   ATP + Oxaloacetate + H+ => ADP + CO2 + Phosphoenolpyruvate  (cytosol)
   Genes: peg.125